L-arginine biosynthesis II (acetyl cycle) in an organism or community that the file does not name
Subsystem of Generated by homology with MetaCyc database (JunGeng/Microbiota-D3), a genome-scale metabolic model of an organism or community that the file does not name. It holds 5 reactions and 7 genes.

- 2-oxoglutarate + N-acetyl-L-ornithine <-> N-acetyl-L-glutamate 5-semialdehyde + L-glutamate in the system. acetylornithine aminotransferase;acetylornithine transaminase;N-acetylornithine aminotransferase (EC 2.6.1.11), encoded by WP_041687978.1.
- 2 ATP + L-glutamine + hydrogencarbonate + H2O -> 2 ADP + carbamoyl phosphate + L-glutamate + 2 H+ + phosphate in the system. carbamoyl phosphate synthase;carbamoyl-phosphate synthetase;carbamoyl phosphate synthetase;glutamine-dependent carbamoyl-phosphate synthase;carbamoyl-phosphate synthase (glutamine-hydrolysing) (EC 6.3.5.5), encoded by WP_012739565.1 or WP_012740683.1 or WP_012740684.1.
- carbamoyl phosphate + L-ornithine <-> L-citrulline + H+ + phosphate in the system. L-ornithine carbamoyltransferase;ornithine carbamoyltransferase, catabolic (EC 2.1.3.3), encoded by WP_012739901.1.
- ATP + L-aspartate + L-citrulline -> AMP + L-arginino-succinate + diphosphate + H+ in the system. arginosuccinate synthetase;argininosuccinate synthase (EC 6.3.4.5), encoded by WP_012738841.1.
- L-arginino-succinate <-> L-arginine + fumarate in the system. argininosuccinate lyase;argininosuccinase (EC 4.3.2.1), encoded by WP_012739450.1.